Pathway: Biosynthesis of nucleotide sugars - Chryseolinea soli
KEGG pathway chk01250
Organism: Chryseolinea soli (Prokaryotes > Bacteria > Bacteroidota > Chryseolinea)
The steps and any description are KEGG's general ones. This genome's genes are matched to them by orthology.
Class: Pathway map

[CMP-KDO biosynthesis, ribulose-5P => CMP-KDO (module M00063, complete in this genome)]
1. D-Ribulose 5-phosphate => D-Arabinose 5-phosphate. D-Arabinose 5-phosphate <=> D-Ribulose 5-phosphate (R01530, EC 5.3.1.13). Catalysed by arabinose-5-phosphate isomerase: D4L85_06290.
2. D-Arabinose 5-phosphate => 3-Deoxy-D-manno-octulosonate 8-phosphate. 3-Deoxy-D-manno-octulosonate 8-phosphate + Orthophosphate <=> Phosphoenolpyruvate + D-Arabinose 5-phosphate + H2O (R03254, EC 2.5.1.55). Catalysed by 2-dehydro-3-deoxyphosphooctonate aldolase (KDO 8-P synthase): D4L85_02665, D4L85_22015.
3. 3-Deoxy-D-manno-octulosonate 8-phosphate => 3-Deoxy-D-manno-octulosonate. 3-Deoxy-D-manno-octulosonate 8-phosphate + H2O <=> 3-Deoxy-D-manno-octulosonate + Orthophosphate (R03350, EC 3.1.3.45). Catalysed by 3-deoxy-D-manno-octulosonate 8-phosphate phosphatase (KDO 8-P phosphatase): D4L85_02675, D4L85_22010.
4. 3-Deoxy-D-manno-octulosonate => CMP-3-deoxy-D-manno-octulosonate. CTP + 3-Deoxy-D-manno-octulosonate <=> Diphosphate + CMP-3-deoxy-D-manno-octulosonate (R03351, EC 2.7.7.38). Catalysed by 3-deoxy-manno-octulosonate cytidylyltransferase (CMP-KDO synthetase): kdsB (D4L85_18225).

[dTDP-L-Rha biosynthesis, Glc-1P => dTDP-L-Rha (module M00793, complete in this genome)]
1. D-Glucose 1-phosphate => dTDP-glucose. dTTP + D-Glucose 1-phosphate <=> Diphosphate + dTDP-glucose (R02328, EC 2.7.7.24). Catalysed by glucose-1-phosphate thymidylyltransferase: rfbA (D4L85_07980), D4L85_11740.
2. dTDP-glucose => dTDP-4-oxo-6-deoxy-D-glucose. dTDP-glucose <=> dTDP-4-oxo-6-deoxy-D-glucose + H2O (R06513, EC 4.2.1.46). Catalysed by dTDP-glucose 4,6-dehydratase: rfbB (D4L85_07985), D4L85_07990.
3. dTDP-4-oxo-6-deoxy-D-glucose <=> dTDP-4-dehydro-beta-L-rhamnose (R06514, EC 5.1.3.13). Catalysed by dTDP-4-dehydrorhamnose 3,5-epimerase: rfbC (D4L85_01010).
4. dTDP-4-dehydro-beta-L-rhamnose => dTDP-L-rhamnose. dTDP-L-rhamnose + NADP+ <=> dTDP-4-dehydro-beta-L-rhamnose + NADPH + H+ (R02777, EC 1.1.1.133). Catalysed by dTDP-4-dehydrorhamnose reductase: D4L85_01940, rfbD (D4L85_11155).

[GDP-Man biosynthesis, Fru-6P => GDP-Man (module M01000, complete in this genome)]
1. D-Fructose 6-phosphate <=> D-Mannose 6-phosphate. D-Mannose 6-phosphate <=> D-Fructose 6-phosphate (R00772, EC 5.3.1.8). Catalysed by mannose-6-phosphate isomerase: D4L85_20060.
2. D-Mannose 6-phosphate <=> D-Mannose 1-phosphate (R01818, EC 5.4.2.8). Catalysed by phosphomannomutase: glmM (D4L85_11355).
3. D-Mannose 1-phosphate => GDP-mannose. GTP + D-Mannose 1-phosphate <=> Diphosphate + GDP-mannose (R00885, EC 2.7.7.13). Catalysed by mannose-1-phosphate guanylyltransferase: D4L85_06295.

[UDP-Gal biosynthesis, Gal => UDP-Gal (module M00554, complete in this genome)]
1. alpha-D-Galactose => alpha-D-Galactose 1-phosphate. ATP + alpha-D-Galactose <=> ADP + alpha-D-Galactose 1-phosphate (R01092, EC 2.7.1.6). Catalysed by galactokinase: galK (D4L85_30050).
2. alpha-D-Galactose 1-phosphate => UDP-alpha-D-galactose. UDP-glucose + alpha-D-Galactose 1-phosphate <=> D-Glucose 1-phosphate + UDP-alpha-D-galactose (R00955, EC 2.7.7.12). Catalysed by UDPglucose--hexose-1-phosphate uridylyltransferase: D4L85_30055.

[UDP-GlcA/GalA biosynthesis, UDP-Glc => UDP-GlcA => UDP-GalA (module M00999, complete in this genome)]
1. UDP-glucose => UDP-glucuronate. UDP-glucose + H2O + 2 NAD+ <=> UDP-glucuronate + 2 NADH + 2 H+ (R00286, EC 1.1.1.22). Catalysed by UDPglucose 6-dehydrogenase: D4L85_07995.
2. UDP-glucuronate <=> UDP-D-galacturonate (R01385, EC 5.1.3.6). Catalysed by UDP-glucuronate 4-epimerase: D4L85_11125.

[UDP-MurNAc biosynthesis, Fru-6P => UDP-MurNAc (module M00995, partly present)]
1. D-Fructose 6-phosphate => D-Glucosamine 6-phosphate. L-Glutamine + D-Fructose 6-phosphate <=> L-Glutamate + D-Glucosamine 6-phosphate (R00768, EC 2.6.1.16). Catalysed by glutamine---fructose-6-phosphate transaminase (isomerizing): glmS (D4L85_09930).
2. D-Glucosamine 6-phosphate => alpha-D-Glucosamine 1-phosphate. Reaction R02060. No gene is listed for this step.
3. alpha-D-Glucosamine 1-phosphate => N-Acetyl-alpha-D-glucosamine 1-phosphate. Acetyl-CoA + alpha-D-Glucosamine 1-phosphate <=> CoA + N-Acetyl-alpha-D-glucosamine 1-phosphate (R05332, EC 2.3.1.157). Catalysed by bifunctional UDP-N-acetylglucosamine pyrophosphorylase / glucosamine-1-phosphate N-acetyltransferase: D4L85_16835.
4. N-Acetyl-alpha-D-glucosamine 1-phosphate => UDP-N-acetyl-alpha-D-glucosamine. UTP + N-Acetyl-alpha-D-glucosamine 1-phosphate <=> Diphosphate + UDP-N-acetyl-alpha-D-glucosamine (R00416, EC 2.7.7.23). Catalysed by bifunctional UDP-N-acetylglucosamine pyrophosphorylase / glucosamine-1-phosphate N-acetyltransferase: D4L85_16835.
5. UDP-N-acetyl-alpha-D-glucosamine => UDP-N-acetyl-3-(1-carboxyvinyl)-D-glucosamine. Phosphoenolpyruvate + UDP-N-acetyl-alpha-D-glucosamine <=> UDP-N-acetyl-3-(1-carboxyvinyl)-D-glucosamine + Orthophosphate (R00660, EC 2.5.1.7). Catalysed by UDP-N-acetylglucosamine 1-carboxyvinyltransferase: murA (D4L85_17715).
6. UDP-N-acetyl-3-(1-carboxyvinyl)-D-glucosamine => UDP-N-acetylmuramate. UDP-N-acetylmuramate + NAD+ <=> UDP-N-acetyl-3-(1-carboxyvinyl)-D-glucosamine + NADH + H+ (R03191, EC 1.3.1.98). Catalysed by UDP-N-acetylmuramate dehydrogenase: D4L85_28270. Alternatively: UDP-N-acetylmuramate + NADP+ <=> UDP-N-acetyl-3-(1-carboxyvinyl)-D-glucosamine + NADPH + H+ (R03192, EC 1.3.1.98). Catalysed by UDP-N-acetylmuramate dehydrogenase: D4L85_28270.

[UDP-ManNAc3NAcA biosynthesis, UDP-GlcNAc => UDP-ManNAc3NAcA (module M01035, partly present)]
1. UDP-N-acetyl-alpha-D-glucosamine => UDP-N-acetyl-2-amino-2-deoxy-D-glucuronate. UDP-N-acetyl-alpha-D-glucosamine + 2 NAD+ + H2O <=> UDP-N-acetyl-2-amino-2-deoxy-D-glucuronate + 2 NADH + 2 H+ (R00421, EC 1.1.1.136). Catalysed by UDP-N-acetyl-D-glucosamine/UDP-N-acetyl-D-galactosamine dehydrogenase: D4L85_11130.
2. UDP-N-acetyl-2-amino-2-deoxy-D-glucuronate => UDP-2-acetamido-2-deoxy-alpha-D-ribo-hex-3-uluronate. UDP-N-acetyl-2-amino-2-deoxy-D-glucuronate + NAD+ <=> UDP-2-acetamido-2-deoxy-alpha-D-ribo-hex-3-uluronate + NADH + H+ (R10140, EC 1.1.1.335). Catalysed by UDP-N-acetyl-2-amino-2-deoxyglucuronate dehydrogenase: D4L85_11150.
3. UDP-2-acetamido-2-deoxy-alpha-D-ribo-hex-3-uluronate => UDP-2-acetamido-3-amino-2,3-dideoxy-alpha-D-glucuronate. UDP-2-acetamido-2-deoxy-alpha-D-ribo-hex-3-uluronate + L-Glutamate <=> UDP-2-acetamido-3-amino-2,3-dideoxy-alpha-D-glucuronate + 2-Oxoglutarate (R10141, EC 2.6.1.98). Catalysed by UDP-2-acetamido-2-deoxy-ribo-hexuluronate aminotransferase: D4L85_11140.
4. UDP-2-acetamido-3-amino-2,3-dideoxy-alpha-D-glucuronate => UDP-2,3-diacetamido-2,3-dideoxy-alpha-D-glucuronate. Acetyl-CoA + UDP-2-acetamido-3-amino-2,3-dideoxy-alpha-D-glucuronate <=> CoA + UDP-2,3-diacetamido-2,3-dideoxy-alpha-D-glucuronate (R10100, EC 2.3.1.201). Catalysed by UDP-2-acetamido-3-amino-2,3-dideoxy-glucuronate N-acetyltransferase: D4L85_11145.
5. UDP-2,3-diacetamido-2,3-dideoxy-alpha-D-glucuronate => UDP-2,3-diacetamido-2,3-dideoxy-alpha-D-mannuronate. Reaction R09600. No gene is listed for this step.

[UDP-Glc biosynthesis, Glc => UDP-Glc (module M00549, partly present)]
1. alpha-D-Glucose => alpha-D-Glucose 6-phosphate. ATP + alpha-D-Glucose <=> ADP + alpha-D-Glucose 6-phosphate (R01786, EC 2.7.1.2). Catalysed by glucokinase: D4L85_19130, D4L85_19480, D4L85_25975, D4L85_29210, D4L85_31645.
2. alpha-D-Glucose 6-phosphate => D-Glucose 1-phosphate. D-Glucose 1-phosphate <=> alpha-D-Glucose 6-phosphate (R00959, EC 5.4.2.2). Catalysed by phosphoglucomutase: D4L85_20560.
3. D-Glucose 1-phosphate => UDP-glucose. Reaction R00289. No gene is listed for this step.

[Further reactions]
- UDP-N-acetyl-alpha-D-glucosamine => UDP-2-acetamido-2,6-dideoxy-beta-L-arabino-hexos-4-ulose. UDP-N-acetyl-alpha-D-glucosamine <=> UDP-2-acetamido-2,6-dideoxy-beta-L-arabino-hexos-4-ulose + H2O (R09697, EC 4.2.1.115). Catalysed by UDP-N-acetylglucosamine 4,6-dehydratase: pseB (D4L85_11165).
- UDP-2,4-bis(acetamido)-2,4,6-trideoxy-beta-L-altropyranose => 2,4-Bis(acetamido)-2,4,6-trideoxy-beta-L-altropyranose. UDP-2,4-bis(acetamido)-2,4,6-trideoxy-beta-L-altropyranose + H2O <=> 2,4-Bis(acetamido)-2,4,6-trideoxy-beta-L-altropyranose + UDP (R09834, EC 3.6.1.57). Catalysed by UDP-2,4-diacetamido-2,4,6-trideoxy-beta-L-altropyranose hydrolase: D4L85_11195.
- Sedoheptulose 7-phosphate <=> D-glycero-beta-D-manno-Heptose 7-phosphate (R05645, EC 5.3.1.28). Catalysed by D-sedoheptulose 7-phosphate isomerase: D4L85_29205.
- Sedoheptulose 7-phosphate <=> D-glycero-alpha-D-manno-Heptose 7-phosphate (R09769, EC 5.3.1.28). Catalysed by D-sedoheptulose 7-phosphate isomerase: D4L85_29205.
- UDP-N-acetyl-D-galactosamine => UDP-N-acetyl-D-galactosaminuronic acid. UDP-N-acetyl-D-galactosamine + 2 NAD+ + H2O <=> UDP-N-acetyl-D-galactosaminuronic acid + 2 NADH + 2 H+ (R06894, EC 1.1.1.-). Catalysed by UDP-N-acetyl-D-glucosamine/UDP-N-acetyl-D-galactosamine dehydrogenase: D4L85_11130.
- 1,6-Anhydro-N-acetyl-beta-muramate => N-Acetylmuramic acid 6-phosphate. ATP + 1,6-Anhydro-N-acetyl-beta-muramate + H2O <=> ADP + N-Acetylmuramic acid 6-phosphate (R12755, EC 2.7.1.170). Catalysed by anhydro-N-acetylmuramic acid kinase: D4L85_11590.
- dTDP-4-oxo-6-deoxy-D-glucose => dTDP-4-amino-4,6-dideoxy-D-galactose. dTDP-4-amino-4,6-dideoxy-D-galactose + 2-Oxoglutarate <=> dTDP-4-oxo-6-deoxy-D-glucose + L-Glutamate (R04438, EC 2.6.1.59). Catalysed by dTDP-4-amino-4,6-dideoxygalactose transaminase: D4L85_22085.
- UDP-glucuronate => UDP-D-xylose. UDP-glucuronate <=> UDP-D-xylose + CO2 (R01384, EC 4.1.1.35). Catalysed by UDP-glucuronate decarboxylase: D4L85_12415.
- myo-Inositol => D-Glucuronate. myo-Inositol + Oxygen <=> D-Glucuronate + H2O (R01184, EC 1.13.99.1). Catalysed by inositol oxygenase: D4L85_06230.
- UDP-glucose <=> UDP-alpha-D-galactose (R00291, EC 5.1.3.2). Catalysed by UDP-glucose 4-epimerase: galE (D4L85_11135), D4L85_21905, D4L85_22065.
- alpha-D-Glucose 6-phosphate <=> D-Fructose 6-phosphate (R13199, EC 5.3.1.9). Catalysed by glucose-6-phosphate isomerase: D4L85_25965.
- D-Fructose => D-Fructose 6-phosphate. ATP + D-Fructose <=> ADP + D-Fructose 6-phosphate (R00760, EC 2.7.1.4). Catalysed by fructokinase: D4L85_26110.

[Modules complete in this genome]
- CMP-KDO biosynthesis, ribulose-5P => CMP-KDO (M00063)
- UDP-Gal biosynthesis, Gal => UDP-Gal (M00554)
- dTDP-L-Rha biosynthesis, Glc-1P => dTDP-L-Rha (M00793)
- UDP-GlcA/GalA biosynthesis, UDP-Glc => UDP-GlcA => UDP-GalA (M00999)
- GDP-Man biosynthesis, Fru-6P => GDP-Man (M01000)
